Anaplerotic Reactions in an organism or community that the file does not name
Subsystem of SRR9274769.asm1 (Gibbons-Lab/2021_microbiome_course_data), a genome-scale metabolic model of an organism or community that the file does not name. It holds 5 reactions and 4 genes.
The model file names no subsystems; reactions are grouped by the subsystem or pathway that their identifiers have in BiGG, VMH, KEGG or MetaCyc, so a group may be only a fragment of its pathway.

1. Malate synthase, EC 2.3.3.9
   Acetyl-CoA + Glyoxylate + H2O → Coenzyme A + H+ + L-Malate  (cytosol)

2. Malic enzyme (NADP), EC 1.1.1.40
   L-Malate + Nicotinamide adenine dinucleotide phosphate → CO2 + Nicotinamide adenine dinucleotide phosphate - reduced + Pyruvate  (cytosol)
   Genes: k141_47_130

3. Inorganic diphosphatase, EC 3.6.1.1
   H2O + Diphosphate → H+ + 2 Phosphate  (cytosol)
   Genes: k141_29_1 or k141_82_100

4. Inorganic triphosphatase, EC 3.6.1.25
   H2O + Inorganic triphosphate → H+ + Phosphate + Diphosphate  (cytosol)
   Genes: k141_29_1

5. Phosphoenolpyruvate carboxylase, EC 4.1.1.31
   CO2 + H2O + Phosphoenolpyruvate → H+ + Oxaloacetate + Phosphate  (cytosol)
   Genes: k141_93_93